ecModel_batch (SysBioChalmers/EnzymeConstrained_humanModels): Leukotriene metabolism (part 5 of 5)
Organism: Homo sapiens
930 reactions and 113 genes.

- 0.00023148 prot_P33121 [extracellular] + pmet_HMR_1160 [peroxisome] → 6,7-dihydro-5-oxo-LTB4 [peroxisome] + ATP [peroxisome] + CoA [peroxisome]. (No4), encoded by ACSL1.
- 0.00023148 prot_Q9ULC5 [extracellular] + pmet_HMR_1160 [peroxisome] → 6,7-dihydro-5-oxo-LTB4 [peroxisome] + ATP [peroxisome] + CoA [peroxisome]. (No5), encoded by ACSL5.
- 5-oxo-12(R)-hydroxy-eicosa-(8E,10E,14Z)-trienoyl-CoA + O2 → pmet_HMR_1162 in the peroxisome. (arm), encoded by ACOX3 or ACOX1.
- 12.8601 prot_O15254 [extracellular] + pmet_HMR_1162 [peroxisome] → 5-oxo-12(R)-hydroxy-eicosa-(2E,8E,10E,14Z)-tetraenoyl-CoA [peroxisome] + H2O2 [peroxisome]. (No1), encoded by ACOX3.
- 5-oxo-12(R)-hydroxy-eicosa-(2E,8E,10E,14Z)-tetraenoyl-CoA [peroxisome] + H2O [peroxisome] + 1.5288e-07 prot_P40939 [extracellular] + 1.5288e-07 prot_Q08426 [extracellular] + 1.5288e-07 prot_P42126 [extracellular] + 1.5288e-07 prot_O75521 [extracellular] → 3(S),12(R)-dihydroxy-5-oxo-eicosa-(8E,10E,14Z)-trienoyl-CoA [peroxisome]. (No1), encoded by HADHA and EHHADH and ECI1 and ECI2.
- 3(S),12(R)-dihydroxy-5-oxo-eicosa-(8E,10E,14Z)-trienoyl-CoA [peroxisome] + NAD+ [peroxisome] + 1.5288e-07 prot_Q08426 [extracellular] + 1.5288e-07 prot_P09110 [extracellular] + 1.5288e-07 prot_P51659 [extracellular] → 3,5-dioxo-12(R)-hydroxy-eicosa-(8E,10E,14Z)-trienoyl-CoA [peroxisome] + H+ [peroxisome] + NADH [peroxisome]. (No1), encoded by ACAA1 and EHHADH and HSD17B4.
- 3,5-dioxo-12(R)-hydroxy-eicosa-(8E,10E,14Z)-trienoyl-CoA [peroxisome] + CoA [peroxisome] + 1.8769e-05 prot_P09110 [extracellular] + 1.8769e-05 prot_Q9ULV0 [extracellular] → 3-oxo-10(R)-hydroxy-octadeca-(6E,8E,12Z)-trienoyl-CoA [peroxisome] + acetyl-CoA [peroxisome]. (No1), encoded by ACAA1 and MYO5B.
- 3-oxo-10(R)-hydroxy-octadeca-(6E,8E,12Z)-trienoyl-CoA [peroxisome] + H2O [peroxisome] + 8.4175e-07 prot_O00154 [extracellular] → 3-oxo-10(R)-hydroxy-octadeca-(6E,8E,12Z)-trienoate [peroxisome] + CoA [peroxisome] + H+ [peroxisome]. (No1), encoded by ACOT7.
- 12.8601 prot_Q15067 [extracellular] + pmet_HMR_1162 [peroxisome] → 5-oxo-12(R)-hydroxy-eicosa-(2E,8E,10E,14Z)-tetraenoyl-CoA [peroxisome] + H2O2 [peroxisome]. (No2), encoded by ACOX1.
- 0.0095785 prot_O95573 [extracellular] + pmet_HMR_1160_REV [peroxisome] → 5-oxo-12(R)-hydroxy-eicosa-(8E,10E,14Z)-trienoyl-CoA [peroxisome] + AMP [peroxisome] + PPi [peroxisome]. (reversible) (No2), encoded by ACSL3.
- 0.0095785 prot_O14975 [extracellular] + pmet_HMR_1160_REV [peroxisome] → 5-oxo-12(R)-hydroxy-eicosa-(8E,10E,14Z)-trienoyl-CoA [peroxisome] + AMP [peroxisome] + PPi [peroxisome]. (reversible) (No3), encoded by SLC27A2.
- 0.0095785 prot_P33121 [extracellular] + pmet_HMR_1160_REV [peroxisome] → 5-oxo-12(R)-hydroxy-eicosa-(8E,10E,14Z)-trienoyl-CoA [peroxisome] + AMP [peroxisome] + PPi [peroxisome]. (reversible) (No4), encoded by ACSL1.
- 0.0095785 prot_Q9ULC5 [extracellular] + pmet_HMR_1160_REV [peroxisome] → 5-oxo-12(R)-hydroxy-eicosa-(8E,10E,14Z)-trienoyl-CoA [peroxisome] + AMP [peroxisome] + PPi [peroxisome]. (reversible) (No5), encoded by ACSL5.
- 2.2694e-06 prot_P04798 [extracellular] + pmet_HMR_1156_REV [peroxisome] → 6,7-dihydro-5-oxo-LTB4 [peroxisome] + H+ [peroxisome] + NADPH [peroxisome]. (reversible) (No2), encoded by CYP1A1.
- 6.5669e-06 prot_Q9HBI6 [extracellular] + pmet_HMR_1156_REV [peroxisome] → 6,7-dihydro-5-oxo-LTB4 [peroxisome] + H+ [peroxisome] + NADPH [peroxisome]. (reversible) (No3), encoded by CYP4F11.
- 2.1786e-05 prot_P04798 [extracellular] + pmet_HMR_1156 [peroxisome] → 6,7-dihydro-LTB4 [peroxisome] + NADP+ [peroxisome]. (No2), encoded by CYP1A1.
- 0.0006065 prot_Q9HBI6 [extracellular] + pmet_HMR_1156 [peroxisome] → 6,7-dihydro-LTB4 [peroxisome] + NADP+ [peroxisome]. (No3), encoded by CYP4F11.
- 2.1786e-05 prot_P04798 [extracellular] + pmet_HMR_1152 [peroxisome] → 6,7-dihydro-5-oxo-LTB4 [peroxisome] + NADP+ [peroxisome]. (No2), encoded by CYP1A1.
- 0.0006065 prot_Q9HBI6 [extracellular] + pmet_HMR_1152 [peroxisome] → 6,7-dihydro-5-oxo-LTB4 [peroxisome] + NADP+ [peroxisome]. (No3), encoded by CYP4F11.
- 1.1431e-06 prot_P16152 [extracellular] + pmet_HMR_1148_REV [peroxisome] → 5-oxo-6-trans-LTB4 [peroxisome] + H+ [peroxisome] + NADPH [peroxisome]. (reversible) (No2), encoded by CBR1.
- 1.1431e-06 prot_O75828 [extracellular] + pmet_HMR_1148_REV [peroxisome] → 5-oxo-6-trans-LTB4 [peroxisome] + H+ [peroxisome] + NADPH [peroxisome]. (reversible) (No3), encoded by CBR3.
- 1.5518e-06 prot_P16152 [extracellular] + pmet_HMR_1148 [peroxisome] → 6-trans-LTB4 [peroxisome] + NADP+ [peroxisome]. (No2), encoded by CBR1.
- 1.5518e-06 prot_O75828 [extracellular] + pmet_HMR_1148 [peroxisome] → 6-trans-LTB4 [peroxisome] + NADP+ [peroxisome]. (No3), encoded by CBR3.
- 5-oxo-6-trans-LTB4 + H+ + NADPH → pmet_HMR_1151 in the endoplasmic reticulum. (arm), encoded by CYP2D6 or CYP1A1 or CYP4F11 or CYP3A7-CYP3A51P.
- 2.1786e-05 prot_P10635 [extracellular] + pmet_HMR_1151 [endoplasmic reticulum] → 6,7-dihydro-5-oxo-LTB4 [endoplasmic reticulum] + NADP+ [endoplasmic reticulum]. (No1), encoded by CYP2D6.
- 6,7-dihydro-5-oxo-LTB4 + H+ + NADPH → pmet_HMR_1155 in the endoplasmic reticulum. (arm), encoded by CYP2D6 or CYP1A1 or CYP4F11 or CYP3A7-CYP3A51P.
- 2.1786e-05 prot_P10635 [extracellular] + pmet_HMR_1155 [endoplasmic reticulum] → 6,7-dihydro-LTB4 [endoplasmic reticulum] + NADP+ [endoplasmic reticulum]. (No1), encoded by CYP2D6.
- 6,7-dihydro-LTB4 + NADP+ → pmet_HMR_1155_REV in the endoplasmic reticulum. (reversible) (arm), encoded by CYP2D6 or CYP1A1 or CYP4F11 or CYP3A7-CYP3A51P.
- 2.2694e-06 prot_P10635 [extracellular] + pmet_HMR_1155_REV [endoplasmic reticulum] → 6,7-dihydro-5-oxo-LTB4 [endoplasmic reticulum] + H+ [endoplasmic reticulum] + NADPH [endoplasmic reticulum]. (reversible) (No1), encoded by CYP2D6.
- 6,7-dihydro-5-oxo-LTB4 + NADP+ → pmet_HMR_1151_REV in the endoplasmic reticulum. (reversible) (arm), encoded by CYP2D6 or CYP1A1 or CYP4F11 or CYP3A7-CYP3A51P.
- 2.2694e-06 prot_P10635 [extracellular] + pmet_HMR_1151_REV [endoplasmic reticulum] → 5-oxo-6-trans-LTB4 [endoplasmic reticulum] + H+ [endoplasmic reticulum] + NADPH [endoplasmic reticulum]. (reversible) (No1), encoded by CYP2D6.
- 2.2694e-06 prot_P04798 [extracellular] + pmet_HMR_1151_REV [endoplasmic reticulum] → 5-oxo-6-trans-LTB4 [endoplasmic reticulum] + H+ [endoplasmic reticulum] + NADPH [endoplasmic reticulum]. (reversible) (No2), encoded by CYP1A1.
- 6.5669e-06 prot_Q9HBI6 [extracellular] + pmet_HMR_1151_REV [endoplasmic reticulum] → 5-oxo-6-trans-LTB4 [endoplasmic reticulum] + H+ [endoplasmic reticulum] + NADPH [endoplasmic reticulum]. (reversible) (No3), encoded by CYP4F11.
- 6,7-dihydro-5-oxo-LTB4 + ATP + CoA → pmet_HMR_1159_REV in the endoplasmic reticulum. (reversible) (arm), encoded by ACSL4 or ACSL3 or SLC27A2 or ACSL1 or ACSL5.
- 0.0095785 prot_O60488 [extracellular] + pmet_HMR_1159_REV [endoplasmic reticulum] → 5-oxo-12(R)-hydroxy-eicosa-(8E,10E,14Z)-trienoyl-CoA [endoplasmic reticulum] + AMP [endoplasmic reticulum] + PPi [endoplasmic reticulum]. (reversible) (No1), encoded by ACSL4.
- 5-oxo-12(R)-hydroxy-eicosa-(8E,10E,14Z)-trienoyl-CoA + AMP + PPi → pmet_HMR_1159 in the endoplasmic reticulum. (arm), encoded by ACSL4 or ACSL3 or SLC27A2 or ACSL1 or ACSL5.
- 0.00023148 prot_O60488 [extracellular] + pmet_HMR_1159 [endoplasmic reticulum] → 6,7-dihydro-5-oxo-LTB4 [endoplasmic reticulum] + ATP [endoplasmic reticulum] + CoA [endoplasmic reticulum]. (No1), encoded by ACSL4.
- 0.00023148 prot_O95573 [extracellular] + pmet_HMR_1159 [endoplasmic reticulum] → 6,7-dihydro-5-oxo-LTB4 [endoplasmic reticulum] + ATP [endoplasmic reticulum] + CoA [endoplasmic reticulum]. (No2), encoded by ACSL3.
- 0.00023148 prot_O14975 [extracellular] + pmet_HMR_1159 [endoplasmic reticulum] → 6,7-dihydro-5-oxo-LTB4 [endoplasmic reticulum] + ATP [endoplasmic reticulum] + CoA [endoplasmic reticulum]. (No3), encoded by SLC27A2.
- 0.00023148 prot_P33121 [extracellular] + pmet_HMR_1159 [endoplasmic reticulum] → 6,7-dihydro-5-oxo-LTB4 [endoplasmic reticulum] + ATP [endoplasmic reticulum] + CoA [endoplasmic reticulum]. (No4), encoded by ACSL1.
- 0.00023148 prot_Q9ULC5 [extracellular] + pmet_HMR_1159 [endoplasmic reticulum] → 6,7-dihydro-5-oxo-LTB4 [endoplasmic reticulum] + ATP [endoplasmic reticulum] + CoA [endoplasmic reticulum]. (No5), encoded by ACSL5.
- 0.0095785 prot_O95573 [extracellular] + pmet_HMR_1159_REV [endoplasmic reticulum] → 5-oxo-12(R)-hydroxy-eicosa-(8E,10E,14Z)-trienoyl-CoA [endoplasmic reticulum] + AMP [endoplasmic reticulum] + PPi [endoplasmic reticulum]. (reversible) (No2), encoded by ACSL3.
- 0.0095785 prot_O14975 [extracellular] + pmet_HMR_1159_REV [endoplasmic reticulum] → 5-oxo-12(R)-hydroxy-eicosa-(8E,10E,14Z)-trienoyl-CoA [endoplasmic reticulum] + AMP [endoplasmic reticulum] + PPi [endoplasmic reticulum]. (reversible) (No3), encoded by SLC27A2.
- 0.0095785 prot_P33121 [extracellular] + pmet_HMR_1159_REV [endoplasmic reticulum] → 5-oxo-12(R)-hydroxy-eicosa-(8E,10E,14Z)-trienoyl-CoA [endoplasmic reticulum] + AMP [endoplasmic reticulum] + PPi [endoplasmic reticulum]. (reversible) (No4), encoded by ACSL1.
- 0.0095785 prot_Q9ULC5 [extracellular] + pmet_HMR_1159_REV [endoplasmic reticulum] → 5-oxo-12(R)-hydroxy-eicosa-(8E,10E,14Z)-trienoyl-CoA [endoplasmic reticulum] + AMP [endoplasmic reticulum] + PPi [endoplasmic reticulum]. (reversible) (No5), encoded by ACSL5.
- 2.2694e-06 prot_P04798 [extracellular] + pmet_HMR_1155_REV [endoplasmic reticulum] → 6,7-dihydro-5-oxo-LTB4 [endoplasmic reticulum] + H+ [endoplasmic reticulum] + NADPH [endoplasmic reticulum]. (reversible) (No2), encoded by CYP1A1.
- 6.5669e-06 prot_Q9HBI6 [extracellular] + pmet_HMR_1155_REV [endoplasmic reticulum] → 6,7-dihydro-5-oxo-LTB4 [endoplasmic reticulum] + H+ [endoplasmic reticulum] + NADPH [endoplasmic reticulum]. (reversible) (No3), encoded by CYP4F11.
- 2.1786e-05 prot_P04798 [extracellular] + pmet_HMR_1155 [endoplasmic reticulum] → 6,7-dihydro-LTB4 [endoplasmic reticulum] + NADP+ [endoplasmic reticulum]. (No2), encoded by CYP1A1.
- 0.0006065 prot_Q9HBI6 [extracellular] + pmet_HMR_1155 [endoplasmic reticulum] → 6,7-dihydro-LTB4 [endoplasmic reticulum] + NADP+ [endoplasmic reticulum]. (No3), encoded by CYP4F11.
- 2.1786e-05 prot_P04798 [extracellular] + pmet_HMR_1151 [endoplasmic reticulum] → 6,7-dihydro-5-oxo-LTB4 [endoplasmic reticulum] + NADP+ [endoplasmic reticulum]. (No2), encoded by CYP1A1.
- 0.0006065 prot_Q9HBI6 [extracellular] + pmet_HMR_1151 [endoplasmic reticulum] → 6,7-dihydro-5-oxo-LTB4 [endoplasmic reticulum] + NADP+ [endoplasmic reticulum]. (No3), encoded by CYP4F11.
- 5-oxo-(6E)-12-epi-LTB4 + H+ + NADPH → pmet_HMR_1191 in the mitochondria. (arm), encoded by DHRS4 or CBR1 or CBR3.
- 1.5518e-06 prot_Q9BTZ2 [extracellular] + pmet_HMR_1191 [mitochondria] → 6-trans-12-epi-LTB4 [mitochondria] + NADP+ [mitochondria]. (No1), encoded by DHRS4.
- 6-trans-12-epi-LTB4 + NADP+ → pmet_HMR_1191_REV in the mitochondria. (reversible) (arm), encoded by DHRS4 or CBR1 or CBR3.
- 1.1431e-06 prot_Q9BTZ2 [extracellular] + pmet_HMR_1191_REV [mitochondria] → 5-oxo-(6E)-12-epi-LTB4 [mitochondria] + H+ [mitochondria] + NADPH [mitochondria]. (reversible) (No1), encoded by DHRS4.
- 5-oxo-(6E)-12-epi-LTB4 + H+ + NADPH → pmet_HMR_1194 in the mitochondria. (arm), encoded by CYP2D6 or CYP1A1 or CYP4F11 or CYP3A7-CYP3A51P.
- 2.1786e-05 prot_P10635 [extracellular] + pmet_HMR_1194 [mitochondria] → 6,7-dihydro-5-oxo-12-epi-LTB4 [mitochondria] + NADP+ [mitochondria]. (No1), encoded by CYP2D6.
- 6,7-dihydro-5-oxo-12-epi-LTB4 + NADP+ → pmet_HMR_1194_REV in the mitochondria. (reversible) (arm), encoded by CYP2D6 or CYP1A1 or CYP4F11 or CYP3A7-CYP3A51P.
- 2.2694e-06 prot_P10635 [extracellular] + pmet_HMR_1194_REV [mitochondria] → 5-oxo-(6E)-12-epi-LTB4 [mitochondria] + H+ [mitochondria] + NADPH [mitochondria]. (reversible) (No1), encoded by CYP2D6.
- 2.2694e-06 prot_P04798 [extracellular] + pmet_HMR_1194_REV [mitochondria] → 5-oxo-(6E)-12-epi-LTB4 [mitochondria] + H+ [mitochondria] + NADPH [mitochondria]. (reversible) (No2), encoded by CYP1A1.
- 6.5669e-06 prot_Q9HBI6 [extracellular] + pmet_HMR_1194_REV [mitochondria] → 5-oxo-(6E)-12-epi-LTB4 [mitochondria] + H+ [mitochondria] + NADPH [mitochondria]. (reversible) (No3), encoded by CYP4F11.
- 6,7-dihydro-5-oxo-12-epi-LTB4 + ATP + CoA → pmet_HMR_1201_REV in the mitochondria. (reversible) (arm), encoded by ACSL4 or ACSL3 or SLC27A2 or ACSL1 or ACSL5.
- 0.0095785 prot_O60488 [extracellular] + pmet_HMR_1201_REV [mitochondria] → 5-oxo-12(S)-hydroxy-eicosa-(8E,10E,14Z)-trienoyl-CoA [mitochondria] + AMP [mitochondria] + PPi [mitochondria]. (reversible) (No1), encoded by ACSL4.
- 5-oxo-12(S)-hydroxy-eicosa-(8E,10E,14Z)-trienoyl-CoA + AMP + PPi → pmet_HMR_1201 in the mitochondria. (arm), encoded by ACSL4 or ACSL3 or SLC27A2 or ACSL1 or ACSL5.
- 0.00023148 prot_O60488 [extracellular] + pmet_HMR_1201 [mitochondria] → 6,7-dihydro-5-oxo-12-epi-LTB4 [mitochondria] + ATP [mitochondria] + CoA [mitochondria]. (No1), encoded by ACSL4.
- 0.00023148 prot_O95573 [extracellular] + pmet_HMR_1201 [mitochondria] → 6,7-dihydro-5-oxo-12-epi-LTB4 [mitochondria] + ATP [mitochondria] + CoA [mitochondria]. (No2), encoded by ACSL3.
- 0.00023148 prot_O14975 [extracellular] + pmet_HMR_1201 [mitochondria] → 6,7-dihydro-5-oxo-12-epi-LTB4 [mitochondria] + ATP [mitochondria] + CoA [mitochondria]. (No3), encoded by SLC27A2.
- 0.00023148 prot_P33121 [extracellular] + pmet_HMR_1201 [mitochondria] → 6,7-dihydro-5-oxo-12-epi-LTB4 [mitochondria] + ATP [mitochondria] + CoA [mitochondria]. (No4), encoded by ACSL1.
- 0.00023148 prot_Q9ULC5 [extracellular] + pmet_HMR_1201 [mitochondria] → 6,7-dihydro-5-oxo-12-epi-LTB4 [mitochondria] + ATP [mitochondria] + CoA [mitochondria]. (No5), encoded by ACSL5.
- 5-oxo-12(S)-hydroxy-eicosa-(8E,10E,14Z)-trienoyl-CoA + O2 → pmet_HMR_1204 in the mitochondria. (arm), encoded by ACOX3 or ACOX1.
- 12.8601 prot_O15254 [extracellular] + pmet_HMR_1204 [mitochondria] → 5-oxo-12(S)-hydroxy-eicosa-(2E,8E,10E,14Z)-tetraenoyl-CoA [mitochondria] + H2O2 [mitochondria]. (No1), encoded by ACOX3.
- 5-oxo-12(S)-hydroxy-eicosa-(2E,8E,10E,14Z)-tetraenoyl-CoA [mitochondria] + H2O [mitochondria] + 4.9017e-08 prot_P30084 [extracellular] + 4.9017e-08 prot_P40939 [extracellular] + 4.9017e-08 prot_Q08426 [extracellular] → 3(S),12(S)-dihydroxy-5-oxo-eicosa-(8E,10E,14Z)-trienoyl-CoA [mitochondria]. (No1), encoded by HADHA and EHHADH and ECHS1.
- 3(S),12(S)-dihydroxy-5-oxo-eicosa-(8E,10E,14Z)-trienoyl-CoA [mitochondria] + NAD+ [mitochondria] + 1.5288e-07 prot_P40939 [extracellular] + 1.5288e-07 prot_Q16836 [extracellular] + 1.5288e-07 prot_Q99714 [extracellular] → 3,5-dioxo-12(S)-hydroxy-eicosa-(8E,10E,14Z)-trienoyl-CoA [mitochondria] + H+ [mitochondria] + NADH [mitochondria]. (No1), encoded by HSD17B10 and HADHA and HADH.
- 3,5-dioxo-12(S)-hydroxy-eicosa-(8E,10E,14Z)-trienoyl-CoA [mitochondria] + CoA [mitochondria] + 1.8769e-05 prot_P40939 [extracellular] + 1.8769e-05 prot_P42765 [extracellular] + 1.8769e-05 prot_P55084 [extracellular] → 3-oxo-10(S)-hydroxy-octadeca-(6E,8E,12Z)-trienoyl-CoA [mitochondria] + acetyl-CoA [mitochondria]. (No1), encoded by HADHA and HADHB and ACAA2.
- 3-oxo-10(S)-hydroxy-octadeca-(6E,8E,12Z)-trienoyl-CoA [mitochondria] + H2O [mitochondria] + 8.4175e-07 prot_O00154 [extracellular] → 3-oxo-10(S)-hydroxy-octadeca-(6E,8E,12Z)-trienoate [mitochondria] + CoA [mitochondria] + H+ [mitochondria]. (No1), encoded by ACOT7.
- 12.8601 prot_Q15067 [extracellular] + pmet_HMR_1204 [mitochondria] → 5-oxo-12(S)-hydroxy-eicosa-(2E,8E,10E,14Z)-tetraenoyl-CoA [mitochondria] + H2O2 [mitochondria]. (No2), encoded by ACOX1.
- 0.0095785 prot_O95573 [extracellular] + pmet_HMR_1201_REV [mitochondria] → 5-oxo-12(S)-hydroxy-eicosa-(8E,10E,14Z)-trienoyl-CoA [mitochondria] + AMP [mitochondria] + PPi [mitochondria]. (reversible) (No2), encoded by ACSL3.
- 0.0095785 prot_O14975 [extracellular] + pmet_HMR_1201_REV [mitochondria] → 5-oxo-12(S)-hydroxy-eicosa-(8E,10E,14Z)-trienoyl-CoA [mitochondria] + AMP [mitochondria] + PPi [mitochondria]. (reversible) (No3), encoded by SLC27A2.
- 0.0095785 prot_P33121 [extracellular] + pmet_HMR_1201_REV [mitochondria] → 5-oxo-12(S)-hydroxy-eicosa-(8E,10E,14Z)-trienoyl-CoA [mitochondria] + AMP [mitochondria] + PPi [mitochondria]. (reversible) (No4), encoded by ACSL1.
- 0.0095785 prot_Q9ULC5 [extracellular] + pmet_HMR_1201_REV [mitochondria] → 5-oxo-12(S)-hydroxy-eicosa-(8E,10E,14Z)-trienoyl-CoA [mitochondria] + AMP [mitochondria] + PPi [mitochondria]. (reversible) (No5), encoded by ACSL5.
- 2.1786e-05 prot_P04798 [extracellular] + pmet_HMR_1194 [mitochondria] → 6,7-dihydro-5-oxo-12-epi-LTB4 [mitochondria] + NADP+ [mitochondria]. (No2), encoded by CYP1A1.
- 0.0006065 prot_Q9HBI6 [extracellular] + pmet_HMR_1194 [mitochondria] → 6,7-dihydro-5-oxo-12-epi-LTB4 [mitochondria] + NADP+ [mitochondria]. (No3), encoded by CYP4F11.
- 1.1431e-06 prot_P16152 [extracellular] + pmet_HMR_1191_REV [mitochondria] → 5-oxo-(6E)-12-epi-LTB4 [mitochondria] + H+ [mitochondria] + NADPH [mitochondria]. (reversible) (No2), encoded by CBR1.
- 1.1431e-06 prot_O75828 [extracellular] + pmet_HMR_1191_REV [mitochondria] → 5-oxo-(6E)-12-epi-LTB4 [mitochondria] + H+ [mitochondria] + NADPH [mitochondria]. (reversible) (No3), encoded by CBR3.
- 1.5518e-06 prot_P16152 [extracellular] + pmet_HMR_1191 [mitochondria] → 6-trans-12-epi-LTB4 [mitochondria] + NADP+ [mitochondria]. (No2), encoded by CBR1.
- 1.5518e-06 prot_O75828 [extracellular] + pmet_HMR_1191 [mitochondria] → 6-trans-12-epi-LTB4 [mitochondria] + NADP+ [mitochondria]. (No3), encoded by CBR3.
- 5-oxo-(6E)-12-epi-LTB4 + H+ + NADPH → pmet_HMR_1192 in the peroxisome. (arm), encoded by DHRS4 or CBR1 or CBR3.
- 1.5518e-06 prot_Q9BTZ2 [extracellular] + pmet_HMR_1192 [peroxisome] → 6-trans-12-epi-LTB4 [peroxisome] + NADP+ [peroxisome]. (No1), encoded by DHRS4.
- 6-trans-12-epi-LTB4 + NADP+ → pmet_HMR_1192_REV in the peroxisome. (reversible) (arm), encoded by DHRS4 or CBR1 or CBR3.
- 1.1431e-06 prot_Q9BTZ2 [extracellular] + pmet_HMR_1192_REV [peroxisome] → 5-oxo-(6E)-12-epi-LTB4 [peroxisome] + H+ [peroxisome] + NADPH [peroxisome]. (reversible) (No1), encoded by DHRS4.
- 5-oxo-(6E)-12-epi-LTB4 + H+ + NADPH → pmet_HMR_1196 in the peroxisome. (arm), encoded by CYP2D6 or CYP1A1 or CYP4F11 or CYP3A7-CYP3A51P.
- 2.1786e-05 prot_P10635 [extracellular] + pmet_HMR_1196 [peroxisome] → 6,7-dihydro-5-oxo-12-epi-LTB4 [peroxisome] + NADP+ [peroxisome]. (No1), encoded by CYP2D6.
- 6,7-dihydro-5-oxo-12-epi-LTB4 + NADP+ → pmet_HMR_1196_REV in the peroxisome. (reversible) (arm), encoded by CYP2D6 or CYP1A1 or CYP4F11 or CYP3A7-CYP3A51P.
- 2.2694e-06 prot_P10635 [extracellular] + pmet_HMR_1196_REV [peroxisome] → 5-oxo-(6E)-12-epi-LTB4 [peroxisome] + H+ [peroxisome] + NADPH [peroxisome]. (reversible) (No1), encoded by CYP2D6.
- 2.2694e-06 prot_P04798 [extracellular] + pmet_HMR_1196_REV [peroxisome] → 5-oxo-(6E)-12-epi-LTB4 [peroxisome] + H+ [peroxisome] + NADPH [peroxisome]. (reversible) (No2), encoded by CYP1A1.
- 6.5669e-06 prot_Q9HBI6 [extracellular] + pmet_HMR_1196_REV [peroxisome] → 5-oxo-(6E)-12-epi-LTB4 [peroxisome] + H+ [peroxisome] + NADPH [peroxisome]. (reversible) (No3), encoded by CYP4F11.
- 6,7-dihydro-5-oxo-12-epi-LTB4 + ATP + CoA → pmet_HMR_1203_REV in the peroxisome. (reversible) (arm), encoded by ACSL4 or ACSL3 or SLC27A2 or ACSL1 or ACSL5.
- 0.0095785 prot_O60488 [extracellular] + pmet_HMR_1203_REV [peroxisome] → 5-oxo-12(S)-hydroxy-eicosa-(8E,10E,14Z)-trienoyl-CoA [peroxisome] + AMP [peroxisome] + PPi [peroxisome]. (reversible) (No1), encoded by ACSL4.
- 5-oxo-12(S)-hydroxy-eicosa-(8E,10E,14Z)-trienoyl-CoA + AMP + PPi → pmet_HMR_1203 in the peroxisome. (arm), encoded by ACSL4 or ACSL3 or SLC27A2 or ACSL1 or ACSL5.
- 0.00023148 prot_O60488 [extracellular] + pmet_HMR_1203 [peroxisome] → 6,7-dihydro-5-oxo-12-epi-LTB4 [peroxisome] + ATP [peroxisome] + CoA [peroxisome]. (No1), encoded by ACSL4.
- 0.00023148 prot_O95573 [extracellular] + pmet_HMR_1203 [peroxisome] → 6,7-dihydro-5-oxo-12-epi-LTB4 [peroxisome] + ATP [peroxisome] + CoA [peroxisome]. (No2), encoded by ACSL3.
- 0.00023148 prot_O14975 [extracellular] + pmet_HMR_1203 [peroxisome] → 6,7-dihydro-5-oxo-12-epi-LTB4 [peroxisome] + ATP [peroxisome] + CoA [peroxisome]. (No3), encoded by SLC27A2.
- 0.00023148 prot_P33121 [extracellular] + pmet_HMR_1203 [peroxisome] → 6,7-dihydro-5-oxo-12-epi-LTB4 [peroxisome] + ATP [peroxisome] + CoA [peroxisome]. (No4), encoded by ACSL1.
- 0.00023148 prot_Q9ULC5 [extracellular] + pmet_HMR_1203 [peroxisome] → 6,7-dihydro-5-oxo-12-epi-LTB4 [peroxisome] + ATP [peroxisome] + CoA [peroxisome]. (No5), encoded by ACSL5.
- 5-oxo-12(S)-hydroxy-eicosa-(8E,10E,14Z)-trienoyl-CoA + O2 → pmet_HMR_1205 in the peroxisome. (arm), encoded by ACOX3 or ACOX1.
- 12.8601 prot_O15254 [extracellular] + pmet_HMR_1205 [peroxisome] → 5-oxo-12(S)-hydroxy-eicosa-(2E,8E,10E,14Z)-tetraenoyl-CoA [peroxisome] + H2O2 [peroxisome]. (No1), encoded by ACOX3.
- 5-oxo-12(S)-hydroxy-eicosa-(2E,8E,10E,14Z)-tetraenoyl-CoA [peroxisome] + H2O [peroxisome] + 1.5288e-07 prot_P40939 [extracellular] + 1.5288e-07 prot_Q08426 [extracellular] + 1.5288e-07 prot_P42126 [extracellular] + 1.5288e-07 prot_O75521 [extracellular] → 3(S),12(S)-dihydroxy-5-oxo-eicosa-(8E,10E,14Z)-trienoyl-CoA [peroxisome]. (No1), encoded by HADHA and EHHADH and ECI1 and ECI2.
- 3(S),12(S)-dihydroxy-5-oxo-eicosa-(8E,10E,14Z)-trienoyl-CoA [peroxisome] + NAD+ [peroxisome] + 1.5288e-07 prot_Q08426 [extracellular] + 1.5288e-07 prot_P09110 [extracellular] + 1.5288e-07 prot_P51659 [extracellular] → 3,5-dioxo-12(S)-hydroxy-eicosa-(8E,10E,14Z)-trienoyl-CoA [peroxisome] + H+ [peroxisome] + NADH [peroxisome]. (No1), encoded by ACAA1 and EHHADH and HSD17B4.
- 3,5-dioxo-12(S)-hydroxy-eicosa-(8E,10E,14Z)-trienoyl-CoA [peroxisome] + CoA [peroxisome] + 1.8769e-05 prot_P09110 [extracellular] + 1.8769e-05 prot_Q9ULV0 [extracellular] → 3-oxo-10(S)-hydroxy-octadeca-(6E,8E,12Z)-trienoyl-CoA [peroxisome] + acetyl-CoA [peroxisome]. (No1), encoded by ACAA1 and MYO5B.
- 3-oxo-10(S)-hydroxy-octadeca-(6E,8E,12Z)-trienoyl-CoA [peroxisome] + H2O [peroxisome] + 8.4175e-07 prot_O00154 [extracellular] → 3-oxo-10(S)-hydroxy-octadeca-(6E,8E,12Z)-trienoate [peroxisome] + CoA [peroxisome] + H+ [peroxisome]. (No1), encoded by ACOT7.
- 12.8601 prot_Q15067 [extracellular] + pmet_HMR_1205 [peroxisome] → 5-oxo-12(S)-hydroxy-eicosa-(2E,8E,10E,14Z)-tetraenoyl-CoA [peroxisome] + H2O2 [peroxisome]. (No2), encoded by ACOX1.
- 0.0095785 prot_O95573 [extracellular] + pmet_HMR_1203_REV [peroxisome] → 5-oxo-12(S)-hydroxy-eicosa-(8E,10E,14Z)-trienoyl-CoA [peroxisome] + AMP [peroxisome] + PPi [peroxisome]. (reversible) (No2), encoded by ACSL3.
- 0.0095785 prot_O14975 [extracellular] + pmet_HMR_1203_REV [peroxisome] → 5-oxo-12(S)-hydroxy-eicosa-(8E,10E,14Z)-trienoyl-CoA [peroxisome] + AMP [peroxisome] + PPi [peroxisome]. (reversible) (No3), encoded by SLC27A2.
- 0.0095785 prot_P33121 [extracellular] + pmet_HMR_1203_REV [peroxisome] → 5-oxo-12(S)-hydroxy-eicosa-(8E,10E,14Z)-trienoyl-CoA [peroxisome] + AMP [peroxisome] + PPi [peroxisome]. (reversible) (No4), encoded by ACSL1.
- 0.0095785 prot_Q9ULC5 [extracellular] + pmet_HMR_1203_REV [peroxisome] → 5-oxo-12(S)-hydroxy-eicosa-(8E,10E,14Z)-trienoyl-CoA [peroxisome] + AMP [peroxisome] + PPi [peroxisome]. (reversible) (No5), encoded by ACSL5.
- 2.1786e-05 prot_P04798 [extracellular] + pmet_HMR_1196 [peroxisome] → 6,7-dihydro-5-oxo-12-epi-LTB4 [peroxisome] + NADP+ [peroxisome]. (No2), encoded by CYP1A1.
- 0.0006065 prot_Q9HBI6 [extracellular] + pmet_HMR_1196 [peroxisome] → 6,7-dihydro-5-oxo-12-epi-LTB4 [peroxisome] + NADP+ [peroxisome]. (No3), encoded by CYP4F11.
- 1.1431e-06 prot_P16152 [extracellular] + pmet_HMR_1192_REV [peroxisome] → 5-oxo-(6E)-12-epi-LTB4 [peroxisome] + H+ [peroxisome] + NADPH [peroxisome]. (reversible) (No2), encoded by CBR1.
- 1.1431e-06 prot_O75828 [extracellular] + pmet_HMR_1192_REV [peroxisome] → 5-oxo-(6E)-12-epi-LTB4 [peroxisome] + H+ [peroxisome] + NADPH [peroxisome]. (reversible) (No3), encoded by CBR3.
- 1.5518e-06 prot_P16152 [extracellular] + pmet_HMR_1192 [peroxisome] → 6-trans-12-epi-LTB4 [peroxisome] + NADP+ [peroxisome]. (No2), encoded by CBR1.
- 1.5518e-06 prot_O75828 [extracellular] + pmet_HMR_1192 [peroxisome] → 6-trans-12-epi-LTB4 [peroxisome] + NADP+ [peroxisome]. (No3), encoded by CBR3.
- 5-oxo-(6E)-12-epi-LTB4 + H+ + NADPH → pmet_HMR_1195 in the endoplasmic reticulum. (arm), encoded by CYP2D6 or CYP1A1 or CYP4F11 or CYP3A7-CYP3A51P.
- 2.1786e-05 prot_P10635 [extracellular] + pmet_HMR_1195 [endoplasmic reticulum] → 6,7-dihydro-5-oxo-12-epi-LTB4 [endoplasmic reticulum] + NADP+ [endoplasmic reticulum]. (No1), encoded by CYP2D6.
- 6,7-dihydro-5-oxo-12-epi-LTB4 + NADP+ → pmet_HMR_1195_REV in the endoplasmic reticulum. (reversible) (arm), encoded by CYP2D6 or CYP1A1 or CYP4F11 or CYP3A7-CYP3A51P.
- 2.2694e-06 prot_P10635 [extracellular] + pmet_HMR_1195_REV [endoplasmic reticulum] → 5-oxo-(6E)-12-epi-LTB4 [endoplasmic reticulum] + H+ [endoplasmic reticulum] + NADPH [endoplasmic reticulum]. (reversible) (No1), encoded by CYP2D6.
- 2.2694e-06 prot_P04798 [extracellular] + pmet_HMR_1195_REV [endoplasmic reticulum] → 5-oxo-(6E)-12-epi-LTB4 [endoplasmic reticulum] + H+ [endoplasmic reticulum] + NADPH [endoplasmic reticulum]. (reversible) (No2), encoded by CYP1A1.
- 6.5669e-06 prot_Q9HBI6 [extracellular] + pmet_HMR_1195_REV [endoplasmic reticulum] → 5-oxo-(6E)-12-epi-LTB4 [endoplasmic reticulum] + H+ [endoplasmic reticulum] + NADPH [endoplasmic reticulum]. (reversible) (No3), encoded by CYP4F11.
- 6,7-dihydro-5-oxo-12-epi-LTB4 + ATP + CoA → pmet_HMR_1202_REV in the endoplasmic reticulum. (reversible) (arm), encoded by ACSL4 or ACSL3 or SLC27A2 or ACSL1 or ACSL5.
- 0.0095785 prot_O60488 [extracellular] + pmet_HMR_1202_REV [endoplasmic reticulum] → 5-oxo-12(S)-hydroxy-eicosa-(8E,10E,14Z)-trienoyl-CoA [endoplasmic reticulum] + AMP [endoplasmic reticulum] + PPi [endoplasmic reticulum]. (reversible) (No1), encoded by ACSL4.
- 5-oxo-12(S)-hydroxy-eicosa-(8E,10E,14Z)-trienoyl-CoA + AMP + PPi → pmet_HMR_1202 in the endoplasmic reticulum. (arm), encoded by ACSL4 or ACSL3 or SLC27A2 or ACSL1 or ACSL5.
- 0.00023148 prot_O60488 [extracellular] + pmet_HMR_1202 [endoplasmic reticulum] → 6,7-dihydro-5-oxo-12-epi-LTB4 [endoplasmic reticulum] + ATP [endoplasmic reticulum] + CoA [endoplasmic reticulum]. (No1), encoded by ACSL4.
- 0.00023148 prot_O95573 [extracellular] + pmet_HMR_1202 [endoplasmic reticulum] → 6,7-dihydro-5-oxo-12-epi-LTB4 [endoplasmic reticulum] + ATP [endoplasmic reticulum] + CoA [endoplasmic reticulum]. (No2), encoded by ACSL3.
- 0.00023148 prot_O14975 [extracellular] + pmet_HMR_1202 [endoplasmic reticulum] → 6,7-dihydro-5-oxo-12-epi-LTB4 [endoplasmic reticulum] + ATP [endoplasmic reticulum] + CoA [endoplasmic reticulum]. (No3), encoded by SLC27A2.
- 0.00023148 prot_P33121 [extracellular] + pmet_HMR_1202 [endoplasmic reticulum] → 6,7-dihydro-5-oxo-12-epi-LTB4 [endoplasmic reticulum] + ATP [endoplasmic reticulum] + CoA [endoplasmic reticulum]. (No4), encoded by ACSL1.
- 0.00023148 prot_Q9ULC5 [extracellular] + pmet_HMR_1202 [endoplasmic reticulum] → 6,7-dihydro-5-oxo-12-epi-LTB4 [endoplasmic reticulum] + ATP [endoplasmic reticulum] + CoA [endoplasmic reticulum]. (No5), encoded by ACSL5.
- 0.0095785 prot_O95573 [extracellular] + pmet_HMR_1202_REV [endoplasmic reticulum] → 5-oxo-12(S)-hydroxy-eicosa-(8E,10E,14Z)-trienoyl-CoA [endoplasmic reticulum] + AMP [endoplasmic reticulum] + PPi [endoplasmic reticulum]. (reversible) (No2), encoded by ACSL3.
- 0.0095785 prot_O14975 [extracellular] + pmet_HMR_1202_REV [endoplasmic reticulum] → 5-oxo-12(S)-hydroxy-eicosa-(8E,10E,14Z)-trienoyl-CoA [endoplasmic reticulum] + AMP [endoplasmic reticulum] + PPi [endoplasmic reticulum]. (reversible) (No3), encoded by SLC27A2.
- 0.0095785 prot_P33121 [extracellular] + pmet_HMR_1202_REV [endoplasmic reticulum] → 5-oxo-12(S)-hydroxy-eicosa-(8E,10E,14Z)-trienoyl-CoA [endoplasmic reticulum] + AMP [endoplasmic reticulum] + PPi [endoplasmic reticulum]. (reversible) (No4), encoded by ACSL1.
- 0.0095785 prot_Q9ULC5 [extracellular] + pmet_HMR_1202_REV [endoplasmic reticulum] → 5-oxo-12(S)-hydroxy-eicosa-(8E,10E,14Z)-trienoyl-CoA [endoplasmic reticulum] + AMP [endoplasmic reticulum] + PPi [endoplasmic reticulum]. (reversible) (No5), encoded by ACSL5.
- 2.1786e-05 prot_P04798 [extracellular] + pmet_HMR_1195 [endoplasmic reticulum] → 6,7-dihydro-5-oxo-12-epi-LTB4 [endoplasmic reticulum] + NADP+ [endoplasmic reticulum]. (No2), encoded by CYP1A1.
- 0.0006065 prot_Q9HBI6 [extracellular] + pmet_HMR_1195 [endoplasmic reticulum] → 6,7-dihydro-5-oxo-12-epi-LTB4 [endoplasmic reticulum] + NADP+ [endoplasmic reticulum]. (No3), encoded by CYP4F11.
- 10,11-dihydro-LTB4 [endoplasmic reticulum] + H+ [endoplasmic reticulum] + NADPH [endoplasmic reticulum] + O2 [endoplasmic reticulum] + 0.0006065 prot_Q9HBI6 [extracellular] → 20-OH-10,11-dihydro-LTB4 [endoplasmic reticulum] + H2O [endoplasmic reticulum] + NADP+ [endoplasmic reticulum]. (No1), encoded by CYP4F11.
- 20-OH-10,11-dihydro-LTB4 [endoplasmic reticulum] + H+ [endoplasmic reticulum] + NADPH [endoplasmic reticulum] + O2 [endoplasmic reticulum] + 0.0006065 prot_Q9HBI6 [extracellular] → 10,11-dihydro-20-dihydroxy-LTB4 [endoplasmic reticulum] + H2O [endoplasmic reticulum] + NADP+ [endoplasmic reticulum]. (No1), encoded by CYP4F11.
- 10,11-dihydro-20-dihydroxy-LTB4 [endoplasmic reticulum] + H+ [endoplasmic reticulum] + NADPH [endoplasmic reticulum] + O2 [endoplasmic reticulum] + 0.0006065 prot_Q9HBI6 [extracellular] → 10,11-dihydro-20-trihydroxy-LTB4 [endoplasmic reticulum] + H2O [endoplasmic reticulum] + NADP+ [endoplasmic reticulum]. (No1), encoded by CYP4F11.
- 10,11-dihydro-LTB4-CoA + AMP + PPi → pmet_HMR_1265 in the endoplasmic reticulum. (arm), encoded by ACSL4 or ACSL3 or SLC27A2 or ACSL1 or ACSL5.
- 0.00023148 prot_O60488 [extracellular] + pmet_HMR_1265 [endoplasmic reticulum] → 10,11-dihydro-LTB4 [endoplasmic reticulum] + ATP [endoplasmic reticulum] + CoA [endoplasmic reticulum]. (No1), encoded by ACSL4.
- 10,11-dihydro-LTB4 + ATP + CoA → pmet_HMR_1265_REV in the endoplasmic reticulum. (reversible) (arm), encoded by ACSL4 or ACSL3 or SLC27A2 or ACSL1 or ACSL5.
- 0.0095785 prot_O60488 [extracellular] + pmet_HMR_1265_REV [endoplasmic reticulum] → 10,11-dihydro-LTB4-CoA [endoplasmic reticulum] + AMP [endoplasmic reticulum] + PPi [endoplasmic reticulum]. (reversible) (No1), encoded by ACSL4.
- 0.0095785 prot_O95573 [extracellular] + pmet_HMR_1265_REV [endoplasmic reticulum] → 10,11-dihydro-LTB4-CoA [endoplasmic reticulum] + AMP [endoplasmic reticulum] + PPi [endoplasmic reticulum]. (reversible) (No2), encoded by ACSL3.
- 0.0095785 prot_O14975 [extracellular] + pmet_HMR_1265_REV [endoplasmic reticulum] → 10,11-dihydro-LTB4-CoA [endoplasmic reticulum] + AMP [endoplasmic reticulum] + PPi [endoplasmic reticulum]. (reversible) (No3), encoded by SLC27A2.
- 0.0095785 prot_P33121 [extracellular] + pmet_HMR_1265_REV [endoplasmic reticulum] → 10,11-dihydro-LTB4-CoA [endoplasmic reticulum] + AMP [endoplasmic reticulum] + PPi [endoplasmic reticulum]. (reversible) (No4), encoded by ACSL1.
- 0.0095785 prot_Q9ULC5 [extracellular] + pmet_HMR_1265_REV [endoplasmic reticulum] → 10,11-dihydro-LTB4-CoA [endoplasmic reticulum] + AMP [endoplasmic reticulum] + PPi [endoplasmic reticulum]. (reversible) (No5), encoded by ACSL5.
- 0.00023148 prot_O95573 [extracellular] + pmet_HMR_1265 [endoplasmic reticulum] → 10,11-dihydro-LTB4 [endoplasmic reticulum] + ATP [endoplasmic reticulum] + CoA [endoplasmic reticulum]. (No2), encoded by ACSL3.
- 0.00023148 prot_O14975 [extracellular] + pmet_HMR_1265 [endoplasmic reticulum] → 10,11-dihydro-LTB4 [endoplasmic reticulum] + ATP [endoplasmic reticulum] + CoA [endoplasmic reticulum]. (No3), encoded by SLC27A2.
- 0.00023148 prot_P33121 [extracellular] + pmet_HMR_1265 [endoplasmic reticulum] → 10,11-dihydro-LTB4 [endoplasmic reticulum] + ATP [endoplasmic reticulum] + CoA [endoplasmic reticulum]. (No4), encoded by ACSL1.
- 0.00023148 prot_Q9ULC5 [extracellular] + pmet_HMR_1265 [endoplasmic reticulum] → 10,11-dihydro-LTB4 [endoplasmic reticulum] + ATP [endoplasmic reticulum] + CoA [endoplasmic reticulum]. (No5), encoded by ACSL5.